Lactobacillus sanfranciscensis DSM 20451 (Tjmoutinho/Lactobacillus): Thiamine metabolism
Organism: Fructilactobacillus sanfranciscensis
4 reactions and 3 genes.
The model file names no subsystems; reactions are grouped by the subsystem or pathway that their identifiers have in BiGG, VMH, KEGG or MetaCyc, so a group may be only a fragment of its pathway.

reaction | equation | compartment | EC | gene rule | PMID
rxn02484_c: ATP:4-amino-5-hydroxymethyl-2-methylpyrimidine 5-phosphotransferase | ATP + Toxopyrimidine <-> ADP + H+ + 4-Amino-5-phosphomethyl-2-methylpyrimidine | cytosol | 2.7.1.49 | 1423800_._3_._peg_._895 | -
rxn03108_c: ATP:4-amino-2-methyl-5-phosphomethylpyrimidine phosphotransferase | ATP + H+ + 4-Amino-5-phosphomethyl-2-methylpyrimidine <-> ADP + 4-Amino-2-methyl-5-diphosphomethylpyrimidine | cytosol | 2.7.4.7 | 1423800_._3_._peg_._895 | -
rxn00440_c: ATP:thiamine diphosphotransferase | ATP + Thiamin <-> AMP + TPP + H+ | cytosol | 2.7.6.2 | 1423800_._3_._peg_._473 | -
rxn00438_c: ATP:thiamin-phosphate phosphotransferase | ATP + H+ + Thiamine phosphate <-> ADP + TPP | cytosol | 2.7.4.16 | 1423800_._3_._peg_._447 | -